SRR9220590.asm1 (Gibbons-Lab/2021_microbiome_course_data): Galactose metabolism
Organism: an organism or community that the file does not name
7 reactions and 7 genes.
The model file names no subsystems; reactions are grouped by the subsystem or pathway that their identifiers have in BiGG, VMH, KEGG or MetaCyc, so a group may be only a fragment of its pathway.

- D-Galactose 6-phosphate <-> D-Tagatose 6-phosphate in the cytosol. Galactose-6-phosphate isomerase, encoded by k141_4_156.
- CTP + D-Tagatose 6-phosphate -> CDP + H+ + D-Tagatose 1,6-biphosphate in the cytosol. CT6PT, encoded by k141_58_19 or k141_64_51.
- ITP + D-Tagatose 6-phosphate -> H+ + IDP + D-Tagatose 1,6-biphosphate in the cytosol. IT6PT, encoded by k141_64_113.
- D-Tagatose 6-phosphate + UTP -> H+ + D-Tagatose 1,6-biphosphate + UDP in the cytosol. UT6PT, encoded by k141_58_19 or k141_64_51.
- Beta D-Galactose -> D-Galactose in the cytosol. Aldose 1-epimerase (galactose) (EC 5.1.3.3), encoded by k141_84_83.
- Alpha-D-Galactose 1-phosphate + H+ + UTP <-> Diphosphate + UDPgalactose in the cytosol. Galactose 1 phosphate uridylyltransferase (EC 2.7.7.10, 2.7.7.64), encoded by k141_80_13.
- H2O + Raffinose -> D-Galactose + Sucrose in the cytosol. Raffinose galactohydrolase (EC 3.2.1.22), encoded by k141_64_39.

Genes: k141_58_19, k141_64_51, k141_4_156, k141_84_83, k141_80_13, k141_64_113, k141_64_39